bin_001 (David-Lee86/min-com-choc): S-adenosyl-L-methionine cycle II
Organism: an organism or community that the file does not name
3 reactions and 2 genes.

reaction | equation | compartment | EC | gene rule | PMID
ADENOSYLHOMOCYSTEINASE-RXN: S-Adenosyl-L-homocysteine hydrolase | S-adenosyl-L-homocysteine + H2O -> L-homocysteine + adenosine | cytosol | - | bin_001_contig19_29551_30960_- | -
HOMOCYSMET-RXN: 5-methyltetrahydropteroyltri-L-glutamate:L-homocysteine S-methyltransferase | 5-methyltetrahydropteroyl tri-L-glutamate + L-homocysteine -> tetrahydropteroyl tri-L-glutamate + L-methionine | cytosol | - | - | -
S-ADENMETSYN-RXN: ATP:L-methione S-adenosyltransferase | ATP + L-methionine + H2O -> S-adenosyl-L-methionine + phosphate + diphosphate | cytosol | - | bin_001_contig3_120899_122086_- | -